Riboflavin metabolism - Acinetobacter baumannii AB307-0294
KEGG pathway abb00740
Organism: Acinetobacter baumannii AB307-0294 (Prokaryotes > Bacteria > other Gammaproteobacteria > Acinetobacter)
The steps and any description are KEGG's general ones. This genome's genes are matched to them by orthology.
Class: Metabolism > Metabolism of cofactors and vitamins

Riboflavin biosynthesis, plants and bacteria, GTP => riboflavin/FMN/FAD (module M00125, partly present)
(1) GTP => 2,5-Diamino-6-(5-phospho-D-ribosylamino)pyrimidin-4(3H)-one. GTP + 4 H2O <=> Formate + 2,5-Diamino-6-(5-phospho-D-ribosylamino)pyrimidin-4(3H)-one + 2 Orthophosphate (R00425, EC 3.5.4.25). Catalysed by GTP cyclohydrolase II: ribA (ABBFA_00405); 3,4-dihydroxy 2-butanone 4-phosphate synthase / GTP cyclohydrolase II: ribBA (ABBFA_00091).
(2) 2,5-Diamino-6-(5-phospho-D-ribosylamino)pyrimidin-4(3H)-one => 5-Amino-6-(5'-phosphoribosylamino)uracil. 2,5-Diamino-6-(5-phospho-D-ribosylamino)pyrimidin-4(3H)-one + H2O <=> 5-Amino-6-(5'-phosphoribosylamino)uracil + Ammonia (R03459, EC 3.5.4.26). Catalysed by diaminohydroxyphosphoribosylaminopyrimidine deaminase / 5-amino-6-(5-phosphoribosylamino)uracil reductase: ribD (ABBFA_03282).
(3) 5-Amino-6-(5'-phosphoribosylamino)uracil => 5-Amino-6-(5'-phospho-D-ribitylamino)uracil. 5-Amino-6-(5'-phospho-D-ribitylamino)uracil + NADP+ <=> 5-Amino-6-(5'-phosphoribosylamino)uracil + NADPH + H+ (R03458, EC 1.1.1.193). Catalysed by diaminohydroxyphosphoribosylaminopyrimidine deaminase / 5-amino-6-(5-phosphoribosylamino)uracil reductase: ribD.
(4) 5-Amino-6-(5'-phospho-D-ribitylamino)uracil => 5-Amino-6-(1-D-ribitylamino)uracil. Reaction R07280. No gene is listed for this step.
(5) New starting compound: D-Ribulose 5-phosphate => L-3,4-Dihydroxybutan-2-one 4-phosphate. D-Ribulose 5-phosphate <=> L-3,4-Dihydroxybutan-2-one 4-phosphate + Formate (R07281, EC 4.1.99.12). Catalysed by 3,4-dihydroxy 2-butanone 4-phosphate synthase: ribB (ABBFA_02765); 3,4-dihydroxy 2-butanone 4-phosphate synthase / GTP cyclohydrolase II: ribBA.
(6) 5-Amino-6-(1-D-ribitylamino)uracil + L-3,4-Dihydroxybutan-2-one 4-phosphate => 6,7-Dimethyl-8-(D-ribityl)lumazine. 5-Amino-6-(1-D-ribitylamino)uracil + L-3,4-Dihydroxybutan-2-one 4-phosphate <=> 6,7-Dimethyl-8-(D-ribityl)lumazine + 2 H2O + Orthophosphate (R04457, EC 2.5.1.78). Catalysed by 6,7-dimethyl-8-ribityllumazine synthase: ribH (ABBFA_00090).
(7) 6,7-Dimethyl-8-(D-ribityl)lumazine => Riboflavin. 2 6,7-Dimethyl-8-(D-ribityl)lumazine <=> Riboflavin + 5-Amino-6-(1-D-ribitylamino)uracil (R00066, EC 2.5.1.9). Catalysed by riboflavin synthase: ribE (ABBFA_03280).
(8) Riboflavin => FMN. ATP + Riboflavin <=> ADP + FMN (R00549, EC 2.7.1.26). Catalysed by riboflavin kinase / FMN adenylyltransferase: ribF (ABBFA_03459).
(9) FMN => FAD. ATP + FMN <=> Diphosphate + FAD (R00161, EC 2.7.7.2). Catalysed by riboflavin kinase / FMN adenylyltransferase: ribF.

Further reactions
* FMN => Reduced FMN. Reduced FMN + NAD+ <=> FMN + NADH + H+ (R05705, EC 1.5.1.36). Catalysed by flavin-dependent trigonelline monooxygenase, reductase component: hpah_3 (ABBFA_02133); 4-hydroxyphenylacetate 3-hydroxylase, reductase component: hpah_1 (ABBFA_01577).
* FMN => Reduced FMN. Reduced FMN + NADP+ <=> FMN + NADPH + H+ (R05706, EC 1.5.1.38). Catalysed by FMN reductase: ABBFA_00175.
* Riboflavin => Reduced riboflavin. Reduced riboflavin + NAD+ <=> Riboflavin + NADH + H+ (R09750, EC 1.5.1.36). Catalysed by 4-hydroxyphenylacetate 3-hydroxylase, reductase component: hpah_1.
* FAD => FADH2. FADH2 + NAD+ <=> FAD + NADH + H+ (R09748, EC 1.5.1.36). Catalysed by flavin-dependent trigonelline monooxygenase, reductase component: hpah_3; 4-hydroxyphenylacetate 3-hydroxylase, reductase component: hpah_1.
* Dimethylallyl diphosphate => Dimethylallyl phosphate. Dimethylallyl diphosphate + H2O <=> Dimethylallyl phosphate + Orthophosphate (R12896, EC 3.6.1.-). Catalysed by ADP-ribose diphosphatase: nudF (ABBFA_03255).
* Prenol => Dimethylallyl phosphate. Prenol + ATP <=> Dimethylallyl phosphate + ADP (R12897, EC 2.7.1.-). Catalysed by hydroxyethylthiazole kinase: thiM (ABBFA_01350).

Compounds on the reference map, across all species
FAD; GTP; FMN; D-Ribulose 5-phosphate; Dimethylallyl diphosphate; Riboflavin; Ribitol; Reduced riboflavin; 5-Amino-6-(5'-phosphoribosylamino)uracil; 2,5-Diamino-6-(5-phospho-D-ribosylamino)pyrimidin-4(3H)-one; FADH2; Prenol; Lumichrome; Reduced FMN; Dimethylbenzimidazole; 6,7-Dimethyl-8-(D-ribityl)lumazine; 5-Amino-6-(5'-phospho-D-ribitylamino)uracil; 5-Amino-6-(1-D-ribitylamino)uracil; 7-Hydroxy-6-methyl-8-ribityllumazine; L-3,4-Dihydroxybutan-2-one 4-phosphate; 2-Amino-5-formylamino-6-(5-phospho-D-ribosylamino)pyrimidin-4(3H)-one; 2,5-Diamino-6-(5-phospho-D-ribitylamino)pyrimidin-4(3H)-one; Dimethylallyl phosphate; Prenylated FMNH2

Related pathways
* Pentose phosphate pathway; Pentose and glucuronate interconversions; Purine metabolism; Porphyrin metabolism; Terpenoid backbone biosynthesis
